# Metabolic pathways - Chryseobacterium lactis (part 4 of 6)
KEGG pathway clac01100
Organism: Chryseobacterium lactis (Prokaryotes > Bacteria > Bacteroidota > Chryseobacterium)
Projected from a reference pathway through KEGG orthologs, so not all of it need apply to this organism.

[C4-dicarboxylic acid cycle, phosphoenolpyruvate carboxykinase type (module M00170, partly present)]
3. L-Aspartate <=> Oxaloacetate. Reaction R00355 (EG342_01025, EG342_16315, EG342_18755), as in step 2 of module M00170.
4. Oxaloacetate <=> Phosphoenolpyruvate. Reaction R00341 (pckA), as in step 1 of module M00003.

[Assimilatory sulfate reduction, sulfate => H2S (module M00176, partly present)]
1. Sulfate <=> Adenylyl sulfate. ATP + Sulfate <=> Diphosphate + Adenylyl sulfate (R00529, EC 2.7.7.4). Catalysed by sulfate adenylyltransferase subunit 1: EG342_18125; sulfate adenylyltransferase subunit 2: cysD (EG342_18120).
2. Adenylyl sulfate <=> 3'-Phosphoadenylyl sulfate. Reaction R00509. No gene is listed for this step.
3. 3'-Phosphoadenylyl sulfate <=> Sulfite. Thioredoxin + 3'-Phosphoadenylyl sulfate <=> Thioredoxin disulfide + Sulfite + Adenosine 3',5'-bisphosphate (R02021, EC 1.8.4.8). Catalysed by phosphoadenosine phosphosulfate reductase: EG342_18115.
4. Sulfite <=> Hydrogen sulfide. Hydrogen sulfide + 3 NADP+ + 3 H2O <=> Sulfite + 3 NADPH + 3 H+ (R00858, EC 1.8.1.2). Catalysed by sulfite reductase (NADPH) flavoprotein alpha-component: EG342_18145; sulfite reductase (NADPH) hemoprotein beta-component: EG342_18150.

[Isoleucine biosynthesis, pyruvate => 2-oxobutanoate (module M00535, partly present)]
1. Pyruvate <=> (R)-2-Methylmalate. Reaction R07399. No gene is listed for this step.
2. (R)-2-Methylmalate <=> 2-Methylmaleate. (R)-2-Methylmalate <=> 2-Methylmaleate + H2O (R03896, EC 4.2.1.35). Catalysed by 3-isopropylmalate/(R)-2-methylmalate dehydratase large subunit: leuC; 3-isopropylmalate/(R)-2-methylmalate dehydratase small subunit: leuD.
3. 2-Methylmaleate <=> D-erythro-3-Methylmalate. 2-Methylmaleate + H2O <=> D-erythro-3-Methylmalate (R03898, EC 4.2.1.35). Catalysed by 3-isopropylmalate/(R)-2-methylmalate dehydratase large subunit: leuC; 3-isopropylmalate/(R)-2-methylmalate dehydratase small subunit: leuD.
4. D-erythro-3-Methylmalate <=> 2-Oxobutanoate. 2-Oxobutanoate + CO2 + NADH + H+ <=> D-erythro-3-Methylmalate + NAD+ (R00994, EC 1.1.1.85). Catalysed by 3-isopropylmalate dehydrogenase: leuB.

[Hydroxyproline degradation, trans-4-hydroxy-L-proline => 2-oxoglutarate (module M00948, partly present)]
1. Hydroxyproline <=> cis-4-Hydroxy-D-proline (R03296, EC 5.1.1.8). Catalysed by 4-hydroxyproline epimerase: EG342_18090.
2. cis-4-Hydroxy-D-proline <=> 1-Pyrroline-4-hydroxy-2-carboxylate. Reaction R11428. No gene is listed for this step.
3. 1-Pyrroline-4-hydroxy-2-carboxylate <=> 2,5-Dioxopentanoate. 1-Pyrroline-4-hydroxy-2-carboxylate + H2O <=> 2,5-Dioxopentanoate + Ammonia (R02280, EC 3.5.4.22). Catalysed by 1-pyrroline-4-hydroxy-2-carboxylate deaminase: EG342_18080.
4. 2,5-Dioxopentanoate <=> 2-Oxoglutarate. 2,5-Dioxopentanoate + NADP+ + H2O <=> 2-Oxoglutarate + NADPH + H+ (R00264, EC 1.2.1.26, 1.2.1.3). Catalysed by aldehyde dehydrogenase (NAD+): EG342_02515, EG342_18010, EG342_19205, EG342_23430; 2,5-dioxopentanoate dehydrogenase: EG342_18085.

[Thiamine salvage pathway, HMP/HET => TMP (module M00899, partly present)]
1. 5-(2-Hydroxyethyl)-4-methylthiazole <=> 4-Methyl-5-(2-phosphooxyethyl)thiazole. Reaction R04448. No gene is listed for this step.
2. New starting compound: 4-Amino-5-hydroxymethyl-2-methylpyrimidine <=> 4-Amino-2-methyl-5-(phosphooxymethyl)pyrimidine. ATP + 4-Amino-5-hydroxymethyl-2-methylpyrimidine <=> ADP + 4-Amino-2-methyl-5-(phosphooxymethyl)pyrimidine (R03471, EC 2.7.1.49). Catalysed by hydroxymethylpyrimidine/phosphomethylpyrimidine kinase: EG342_03865.
3. 4-Amino-2-methyl-5-(phosphooxymethyl)pyrimidine <=> 4-Amino-5-hydroxymethyl-2-methylpyrimidine diphosphate. Reaction R04509 (EG342_03865), as in step 7 of module M00127.
4. 4-Amino-5-hydroxymethyl-2-methylpyrimidine diphosphate + 4-Methyl-5-(2-phosphooxyethyl)thiazole <=> Thiamin monophosphate. 4-Amino-5-hydroxymethyl-2-methylpyrimidine diphosphate + 4-Methyl-5-(2-phosphooxyethyl)thiazole <=> Diphosphate + Thiamin monophosphate (R03223, EC 2.5.1.3). Catalysed by thiamine-phosphate pyrophosphorylase: EG342_03860.

[UDP-MurNAc biosynthesis, anhMurNAc => UDP-MurNAc (module M00996, partly present)]
1. 1,6-Anhydro-N-acetyl-beta-muramate <=> N-Acetylmuramic acid 6-phosphate. ATP + 1,6-Anhydro-N-acetyl-beta-muramate + H2O <=> ADP + N-Acetylmuramic acid 6-phosphate (R12755, EC 2.7.1.170). Catalysed by anhydro-N-acetylmuramic acid kinase: EG342_23445.
2. N-Acetylmuramic acid 6-phosphate <=> N-Acetylmuramate. Reaction R11785. No gene is listed for this step.
3. N-Acetylmuramate <=> N-Acetylmuramic acid alpha-1-phosphate. N-Acetylmuramate + ATP <=> N-Acetylmuramic acid alpha-1-phosphate + ADP (R11024, EC 2.7.1.221). Catalysed by N-acetylmuramate 1-kinase: EG342_06925.
4. N-Acetylmuramic acid alpha-1-phosphate <=> UDP-N-acetylmuramate. N-Acetylmuramic acid alpha-1-phosphate + UTP <=> UDP-N-acetylmuramate + Diphosphate (R11025, EC 2.7.7.99). Catalysed by N-acetyl-alpha-D-muramate 1-phosphate uridylyltransferase: EG342_06915.

[Serine biosynthesis, glycerate-3P => serine (module M00020, partly present)]
1. 3-Phospho-D-glycerate <=> 3-Phosphonooxypyruvate. 3-Phospho-D-glycerate + NAD+ <=> 3-Phosphonooxypyruvate + NADH + H+ (R01513, EC 1.1.1.95). Catalysed by D-3-phosphoglycerate dehydrogenase / 2-oxoglutarate reductase: EG342_03785, EG342_14395, EG342_16265.
2. 3-Phosphonooxypyruvate <=> O-Phospho-L-serine. O-Phospho-L-serine + 2-Oxoglutarate <=> 3-Phosphonooxypyruvate + L-Glutamate (R04173, EC 2.6.1.52). Catalysed by phosphoserine aminotransferase: serC (EG342_16270).
3. O-Phospho-L-serine <=> L-Serine. Reaction R00582. No gene is listed for this step.

[Propanoyl-CoA metabolism, propanoyl-CoA => succinyl-CoA (module M00741, partly present)]
1. Propanoyl-CoA <=> (S)-Methylmalonyl-CoA. Reaction R01859. No gene is listed for this step.
2. (S)-Methylmalonyl-CoA <=> (R)-Methylmalonyl-CoA. (R)-Methylmalonyl-CoA <=> (S)-Methylmalonyl-CoA (R02765, EC 5.1.99.1). Catalysed by methylmalonyl-CoA/ethylmalonyl-CoA epimerase: mce (EG342_09565).
3. (R)-Methylmalonyl-CoA <=> Succinyl-CoA (R00833, EC 5.4.99.2). Catalysed by methylmalonyl-CoA mutase: EG342_04155, EG342_19030.

[Glycogen degradation, glycogen => glucose-6P (module M00855, partly present)]
1. Starch <=> D-Glucose 1-phosphate. Starch + Orthophosphate <=> Amylose + D-Glucose 1-phosphate (R02111, EC 2.4.1.1). Catalysed by glycogen phosphorylase: glgP (EG342_10710); 4-alpha-glucanotransferase: EG342_08395.
2. D-Glucose 1-phosphate <=> D-Glucose 6-phosphate (R08639, EC 5.4.2.2). Catalysed by phosphoglucomutase: EG342_18765.

[Guanine ribonucleotide degradation, GMP => Urate (module M00959, partly present)]
1. GMP <=> Guanosine. GMP + H2O <=> Guanosine + Orthophosphate (R01227, EC 3.1.3.5). Catalysed by 5'-nucleotidase: EG342_01430, EG342_10625; 5'/3'-nucleotidase: surE.
2. Guanosine <=> Guanine. Guanosine + Orthophosphate <=> Guanine + alpha-D-Ribose 1-phosphate (R02147, EC 2.4.2.1). Catalysed by purine-nucleoside phosphorylase: EG342_02110; purine-nucleoside phosphorylase: deoD.
3. Guanine <=> Xanthine. Reaction R01676. No gene is listed for this step.
4. Xanthine <=> Urate. Reaction R02103 or R02107. No gene is listed for this step.

[GDP-Man biosynthesis, Man => GDP-Man (module M01015, partly present)]
1. D-Mannose <=> D-Mannose 6-phosphate. Reaction R01326. No gene is listed for this step.
2. D-Mannose 6-phosphate <=> D-Mannose 1-phosphate (R01818, EC 5.4.2.8). Catalysed by phosphomannomutase: glmM (EG342_05180).
3. D-Mannose 1-phosphate <=> GDP-mannose. GTP + D-Mannose 1-phosphate <=> Diphosphate + GDP-mannose (R00885, EC 2.7.7.13). Catalysed by mannose-1-phosphate guanylyltransferase: EG342_05735.

[Further reactions]
- (S)-3-Hydroxyhexadecanoyl-CoA <=> 3-Oxopalmitoyl-CoA. (S)-3-Hydroxyhexadecanoyl-CoA + NAD+ <=> 3-Oxopalmitoyl-CoA + NADH + H+ (R04737, EC 1.1.1.35). Catalysed by 3-hydroxyacyl-CoA dehydrogenase: EG342_16905.
- 3-Oxopalmitoyl-CoA <=> Tetradecanoyl-CoA + Acetyl-CoA. Tetradecanoyl-CoA + Acetyl-CoA <=> CoA + 3-Oxopalmitoyl-CoA (R03991, EC 2.3.1.16). Catalysed by acetyl-CoA acyltransferase: EG342_16895.
- (S)-3-Hydroxytetradecanoyl-CoA <=> 3-Oxotetradecanoyl-CoA. (S)-3-Hydroxytetradecanoyl-CoA + NAD+ <=> 3-Oxotetradecanoyl-CoA + NADH (R04739, EC 1.1.1.35). Catalysed by 3-hydroxyacyl-CoA dehydrogenase: EG342_16905.
- 3-Oxotetradecanoyl-CoA <=> Lauroyl-CoA + Acetyl-CoA. Lauroyl-CoA + Acetyl-CoA <=> CoA + 3-Oxotetradecanoyl-CoA (R03858, EC 2.3.1.16). Catalysed by acetyl-CoA acyltransferase: EG342_16895.
- (S)-3-Hydroxydodecanoyl-CoA <=> 3-Oxododecanoyl-CoA. (S)-3-Hydroxydodecanoyl-CoA + NAD+ <=> 3-Oxododecanoyl-CoA + NADH + H+ (R04741, EC 1.1.1.35). Catalysed by 3-hydroxyacyl-CoA dehydrogenase: EG342_16905.
- 3-Oxododecanoyl-CoA <=> Decanoyl-CoA + Acetyl-CoA. Decanoyl-CoA + Acetyl-CoA <=> CoA + 3-Oxododecanoyl-CoA (R04742, EC 2.3.1.16). Catalysed by acetyl-CoA acyltransferase: EG342_16895.
- (S)-Hydroxydecanoyl-CoA <=> 3-Oxodecanoyl-CoA. (S)-Hydroxydecanoyl-CoA + NAD+ <=> 3-Oxodecanoyl-CoA + NADH + H+ (R04743, EC 1.1.1.35). Catalysed by 3-hydroxyacyl-CoA dehydrogenase: EG342_16905.
- 3-Oxodecanoyl-CoA <=> Octanoyl-CoA + Acetyl-CoA. Octanoyl-CoA + Acetyl-CoA <=> CoA + 3-Oxodecanoyl-CoA (R03778, EC 2.3.1.16). Catalysed by acetyl-CoA acyltransferase: EG342_16895.
- (S)-3-Hydroxyoctanoyl-CoA <=> 3-Oxooctanoyl-CoA. (S)-3-Hydroxyoctanoyl-CoA + NAD+ <=> 3-Oxooctanoyl-CoA + NADH + H+ (R04745, EC 1.1.1.35). Catalysed by 3-hydroxyacyl-CoA dehydrogenase: EG342_16905.
- 3-Oxooctanoyl-CoA <=> Hexanoyl-CoA + Acetyl-CoA. Hexanoyl-CoA + Acetyl-CoA <=> CoA + 3-Oxooctanoyl-CoA (R04747, EC 2.3.1.16). Catalysed by acetyl-CoA acyltransferase: EG342_16895.
- (S)-Hydroxyhexanoyl-CoA <=> 3-Oxohexanoyl-CoA. (S)-Hydroxyhexanoyl-CoA + NAD+ <=> 3-Oxohexanoyl-CoA + NADH + H+ (R04748, EC 1.1.1.35). Catalysed by 3-hydroxyacyl-CoA dehydrogenase: EG342_16905.
- 3-Oxohexanoyl-CoA <=> Butanoyl-CoA + Acetyl-CoA. Acetyl-CoA + Butanoyl-CoA <=> CoA + 3-Oxohexanoyl-CoA (R01177, EC 2.3.1.16, 2.3.1.9). Catalysed by acetyl-CoA C-acetyltransferase: EG342_06530, EG342_16720, EG342_18940; acetyl-CoA acyltransferase: EG342_16895.
- Crotonoyl-CoA <=> (S)-3-Hydroxybutanoyl-CoA. (S)-3-Hydroxybutanoyl-CoA <=> Crotonoyl-CoA + H2O (R03026, EC 4.2.1.150). Catalysed by short-chain-enoyl-CoA hydratase: EG342_03750, EG342_18315.
- (S)-3-Hydroxybutanoyl-CoA <=> Acetoacetyl-CoA. (S)-3-Hydroxybutanoyl-CoA + NAD+ <=> Acetoacetyl-CoA + NADH + H+ (R01975, EC 1.1.1.35). Catalysed by 3-hydroxyacyl-CoA dehydrogenase: EG342_16905.
- 3-Oxo-OPC8-CoA <=> OPC6-CoA. OPC6-CoA + Acetyl-CoA <=> CoA + 3-Oxo-OPC8-CoA (R07891, EC 2.3.1.16). Catalysed by acetyl-CoA acyltransferase: EG342_16895.
- 3-Oxo-OPC6-CoA <=> OPC4-CoA. OPC4-CoA + Acetyl-CoA <=> CoA + 3-Oxo-OPC6-CoA (R07895, EC 2.3.1.16). Catalysed by acetyl-CoA acyltransferase: EG342_16895.
- 3-Oxo-OPC4-CoA <=> (+)-7-Isojasmonic acid CoA. (+)-7-Isojasmonic acid CoA + Acetyl-CoA <=> CoA + 3-Oxo-OPC4-CoA (R07899, EC 2.3.1.16). Catalysed by acetyl-CoA acyltransferase: EG342_16895.
- (2S)-Ethylmalonyl-CoA <=> (2R)-Ethylmalonyl-CoA (R09979, EC 5.1.99.1). Catalysed by methylmalonyl-CoA/ethylmalonyl-CoA epimerase: mce.
- 2-Oxoglutarate <=> L-Glutamate. L-Glutamate + NADP+ + H2O <=> 2-Oxoglutarate + Ammonia + NADPH + H+ (R00248, EC 1.4.1.4). Catalysed by glutamate dehydrogenase (NADP+): EG342_06160.
- D-Erythrose 4-phosphate + Glycerone phosphate <=> Sedoheptulose 1,7-bisphosphate. Sedoheptulose 1,7-bisphosphate <=> Glycerone phosphate + D-Erythrose 4-phosphate (R01829, EC 4.1.2.13). Catalysed by fructose-bisphosphate aldolase, class II: fbaA, EG342_09320; fructose-bisphosphate aldolase, class I: EG342_04505.
- 5'-Methylthioadenosine <=> 5-Methylthio-D-ribose. 5'-Methylthioadenosine + H2O <=> Adenine + 5-Methylthio-D-ribose (R01401, EC 3.2.2.9). Catalysed by adenosylhomocysteine nucleosidase: EG342_17815.
- 5-Oxopentanoate <=> Glutarate. 5-Oxopentanoate + NAD+ + H2O <=> Glutarate + NADH + H+ (R02401, EC 1.2.1.20). Catalysed by succinate-semialdehyde dehydrogenase / glutarate-semialdehyde dehydrogenase: EG342_02550.
- (S)-2-Hydroxyglutarate <=> 2-Oxoglutarate. (S)-2-Hydroxyglutarate + Quinone <=> 2-Oxoglutarate + Hydroquinone (R12217, EC 1.1.5.13). Catalysed by (S)-2-hydroxyglutarate dehydrogenase: EG342_00055.
- Glutaryl-CoA <=> Crotonoyl-CoA. Glutaryl-CoA + Electron-transferring flavoprotein <=> Crotonoyl-CoA + Reduced electron-transferring flavoprotein + CO2 (R02488, EC 1.3.8.6). Catalysed by glutaryl-CoA dehydrogenase: EG342_04025, EG342_16375.
- L-2-Aminoadipate 6-semialdehyde <=> L-2-Aminoadipate (R13037). Catalysed by L-aminoadipate-semialdehyde dehydrogenase: EG342_17060.
- Hydroxypyruvate <=> D-Glycerate. D-Glycerate + NAD+ <=> Hydroxypyruvate + NADH + H+ (R01388, EC 1.1.1.26). Catalysed by glyoxylate reductase: EG342_21190.
- 2-Phosphoglycolate <=> Glycolate. 2-Phosphoglycolate + H2O <=> Glycolate + Orthophosphate (R01334, EC 3.1.3.18). Catalysed by phosphoglycolate phosphatase: EG342_19900.
- Uridine <=> alpha-D-Ribose 1-phosphate. Uridine + Orthophosphate <=> Uracil + alpha-D-Ribose 1-phosphate (R01876, EC 2.4.2.3). Catalysed by uridine phosphorylase: EG342_16450.
- 2-Methoxy-6-all-trans-polyprenyl-1,4-benzoquinol <=> 5-Methoxy-2-methyl-3-(all-trans-polyprenyl)benzene-1,4-diol. S-Adenosyl-L-methionine + 2-Methoxy-6-all-trans-polyprenyl-1,4-benzoquinol <=> S-Adenosyl-L-homocysteine + 5-Methoxy-2-methyl-3-(all-trans-polyprenyl)benzene-1,4-diol (R09737, EC 2.1.1.201). Catalysed by demethylmenaquinone methyltransferase / 2-methoxy-6-polyprenyl-1,4-benzoquinol methylase: ubiE.
- Cob(II)yrinate a,c diamide <=> Adenosyl cobyrinate a,c diamide. 2 ATP + 2 Cob(II)yrinate a,c diamide + [Reduced NADPH---hemoprotein reductase] <=> 2 Triphosphate + 2 Adenosyl cobyrinate a,c diamide + [Oxidized NADPH---hemoprotein reductase] (R12184, EC 2.5.1.17). Catalysed by cob(I)alamin adenosyltransferase: EG342_25065.
- Dimethylbenzimidazole <=> N1-(5-Phospho-alpha-D-ribosyl)-5,6-dimethylbenzimidazole. Nicotinate D-ribonucleotide + Dimethylbenzimidazole <=> Nicotinate + N1-(5-Phospho-alpha-D-ribosyl)-5,6-dimethylbenzimidazole + H+ (R04148, EC 2.4.2.21). Catalysed by nicotinate-nucleotide--dimethylbenzimidazole phosphoribosyltransferase: cobT (EG342_13175).
- N1-(5-Phospho-alpha-D-ribosyl)-5,6-dimethylbenzimidazole <=> alpha-Ribazole. N1-(5-Phospho-alpha-D-ribosyl)-5,6-dimethylbenzimidazole + H2O <=> alpha-Ribazole + Orthophosphate (R04594, EC 3.1.3.73). Catalysed by alpha-ribazole phosphatase: EG342_13185.
- Adenosine-GDP-cobinamide + alpha-Ribazole <=> Cobamide coenzyme. Cobamide coenzyme + GMP <=> Adenosine-GDP-cobinamide + alpha-Ribazole (R05223, EC 2.7.8.26). Catalysed by adenosylcobinamide-GDP ribazoletransferase: EG342_13180.
- Coproporphyrin III <=> Fe-coproporphyrin III. Fe-coproporphyrin III + 2 H+ <=> Coproporphyrin III + Fe2+ (R11329, EC 4.99.1.9). Catalysed by protoporphyrin/coproporphyrin ferrochelatase: EG342_01175, EG342_15195.
- L-Leucine <=> 4-Methyl-2-oxopentanoate. L-Leucine + 2-Oxoglutarate <=> 4-Methyl-2-oxopentanoate + L-Glutamate (R01090, EC 2.6.1.42). Catalysed by branched-chain amino acid aminotransferase: ilvE, EG342_16205.
- 4-Methyl-2-oxopentanoate + Thiamin diphosphate <=> 3-Methyl-1-hydroxybutyl-ThPP + CO2 (R07601, EC 1.2.4.4). Catalysed by 2-oxoisovalerate dehydrogenase E1 component: EG342_13600.
- 3-Methyl-1-hydroxybutyl-ThPP + Enzyme N6-(lipoyl)lysine <=> [Dihydrolipoyllysine-residue (2-methylpropanoyl)transferase] S-(3-methylbutanoyl)dihydrolipoyllysine + Thiamin diphosphate (R07602, EC 1.2.4.4). Catalysed by 2-oxoisovalerate dehydrogenase E1 component: EG342_13600.
- 3-Methylcrotonyl-CoA <=> 3-Methylglutaconyl-CoA. ATP + 3-Methylcrotonyl-CoA + HCO3- <=> ADP + Orthophosphate + 3-Methylglutaconyl-CoA (R04138, EC 6.4.1.4). Catalysed by 3-methylcrotonyl-CoA carboxylase beta subunit: EG342_09070.
- (S)-3-Hydroxy-3-methylglutaryl-CoA <=> Acetoacetate. (S)-3-Hydroxy-3-methylglutaryl-CoA <=> Acetyl-CoA + Acetoacetate (R01360, EC 4.1.3.4). Catalysed by hydroxymethylglutaryl-CoA lyase: EG342_05975.
- Anthraniloyl-CoA <=> 2-Methylquinolin-4-ol. Anthraniloyl-CoA + 2 Malonyl-CoA <=> 2-Methylquinolin-4-ol + 3 CO2 + 3 CoA (R12049, EC 2.3.1.-). Catalysed by acyl carrier protein: EG342_02525, EG342_03550, EG342_03620, EG342_07175, EG342_19430, EG342_22105.
- Indoleglycerol phosphate <=> Indole. Indoleglycerol phosphate <=> Indole + D-Glyceraldehyde 3-phosphate (R02340, EC 4.2.1.20). Catalysed by tryptophan synthase alpha chain: EG342_14125; tryptophan synthase beta chain: trpB.
- Nitric oxide <=> Nitrous oxide. 2 Nitric oxide + 2 Ferrocytochrome c + 2 H+ <=> Nitrous oxide + 2 Ferricytochrome c + H2O (R00294, EC 1.7.2.5). Catalysed by nitric oxide reductase subunit B: EG342_15415.
- Acetate <=> Acetyl-CoA. ATP + Acetate + CoA <=> AMP + Diphosphate + Acetyl-CoA (R00235, EC 6.2.1.1). Catalysed by acetyl-CoA synthetase: acs (EG342_14850).
- L-Gulonate <=> L-Gulono-1,4-lactone. L-Gulono-1,4-lactone + H2O <=> L-Gulonate (R02933, EC 3.1.1.17). Catalysed by gluconolactonase: EG342_13780.
- 5,10-Methylenetetrahydrofolate <=> 5-Methyltetrahydrofolate. 5-Methyltetrahydrofolate + NAD+ <=> 5,10-Methylenetetrahydrofolate + NADH + H+ (R07168, EC 1.5.1.54). Catalysed by methylenetetrahydrofolate reductase (NADH): metF (EG342_08305).
- 2-Oxo-3-hydroxy-4-phosphobutanoate <=> O-Phospho-4-hydroxy-L-threonine. O-Phospho-4-hydroxy-L-threonine + 2-Oxoglutarate <=> 2-Oxo-3-hydroxy-4-phosphobutanoate + L-Glutamate (R05085, EC 2.6.1.52). Catalysed by phosphoserine aminotransferase: serC.
- 3-Amino-2-oxopropyl phosphate <=> Pyridoxine phosphate. 3-Amino-2-oxopropyl phosphate + 1-Deoxy-D-xylulose 5-phosphate <=> Pyridoxine phosphate + Orthophosphate + 2 H2O (R05838, EC 2.6.99.2). Catalysed by pyridoxine 5-phosphate synthase: EG342_23680.
- Pyridoxine phosphate <=> Pyridoxal phosphate. Pyridoxine phosphate + Oxygen <=> Hydrogen peroxide + Pyridoxal phosphate (R00278, EC 1.4.3.5). Catalysed by pyridoxamine 5'-phosphate oxidase: pdxH (EG342_00525).
- D-Glyceraldehyde 3-phosphate <=> 3-Phospho-D-glycerate. D-Glyceraldehyde 3-phosphate + NADP+ + H2O <=> 3-Phospho-D-glycerate + NADPH + H+ (R01058, EC 1.2.1.9). Catalysed by glyceraldehyde-3-phosphate dehydrogenase (NADP+): EG342_21145.
- L-Lysine <=> Cadaverine. L-Lysine <=> Cadaverine + CO2 (R00462, EC 4.1.1.18). Catalysed by lysine decarboxylase: EG342_17850.
- Thiamin monophosphate <=> Thiamine. Thiamin monophosphate + H2O <=> Thiamine + Orthophosphate (R02135, EC 3.1.3.1, 3.1.3.100). Catalysed by alkaline phosphatase: EG342_03220, EG342_18225; ribosome biogenesis GTPase / thiamine phosphate phosphatase: rsgA (EG342_16145).
- Thiamine <=> Thiamin diphosphate. ATP + Thiamine <=> AMP + Thiamin diphosphate (R00619, EC 2.7.6.2). Catalysed by thiamine pyrophosphokinase: EG342_25060.
- 2-trans,6-trans-Farnesal <=> Farnesoic acid. 2-trans,6-trans-Farnesal + NAD+ + H2O <=> Farnesoic acid + NADH + H+ (R08146, EC 1.2.1.3). Catalysed by aldehyde dehydrogenase (NAD+): EG342_02515, EG342_18010, EG342_19205, EG342_23430.
- Carbamoyl phosphate <=> N-Carbamoyl-L-aspartate. Carbamoyl phosphate + L-Aspartate <=> Orthophosphate + N-Carbamoyl-L-aspartate (R01397, EC 2.1.3.2). Catalysed by aspartate carbamoyltransferase catalytic subunit: EG342_14950.
- N-Carbamoyl-L-aspartate <=> (S)-Dihydroorotate. (S)-Dihydroorotate + H2O <=> N-Carbamoyl-L-aspartate (R01993, EC 3.5.2.3). Catalysed by dihydroorotase: EG342_08600.
- (S)-Dihydroorotate <=> Orotate. (S)-Dihydroorotate + Quinone <=> Orotate + Hydroquinone (R01868, EC 1.3.5.2). Catalysed by dihydroorotate dehydrogenase: EG342_06495.
- Orotate + 5-Phospho-alpha-D-ribose 1-diphosphate <=> Orotidine 5'-phosphate. Orotidine 5'-phosphate + Diphosphate <=> Orotate + 5-Phospho-alpha-D-ribose 1-diphosphate (R01870, EC 2.4.2.10). Catalysed by uridine monophosphate synthetase: EG342_01360.
- Orotidine 5'-phosphate <=> UMP. Orotidine 5'-phosphate <=> UMP + CO2 (R00965, EC 4.1.1.23). Catalysed by uridine monophosphate synthetase: EG342_01360.
- L-Threonine <=> 2-Oxobutanoate. L-Threonine <=> 2-Oxobutanoate + Ammonia (R00996, EC 4.3.1.19). Catalysed by threonine dehydratase: ilvA (EG342_13410).
- (Gal)1 (GlcNAc)2 (S)1 <=> (Gal)1 (GlcNAc)1 (S)1. G13074 + H2O <=> G01391 + N-Acetyl-D-glucosamine (R07809, EC 3.2.1.52). Catalysed by hexosaminidase: EG342_13870.
- (Gal)1 (GlcNAc)2 (S)2 <=> (Gal)1 (GlcNAc)1 (S)1. G13073 + H2O <=> G01391 + N-Acetyl-D-glucosamine 6-sulfate (R07810, EC 3.2.1.52). Catalysed by hexosaminidase: EG342_13870.
- S-Adenosyl-L-homocysteine <=> S-Ribosyl-L-homocysteine. S-Adenosyl-L-homocysteine + H2O <=> S-Ribosyl-L-homocysteine + Adenine (R00194, EC 3.2.2.9). Catalysed by adenosylhomocysteine nucleosidase: EG342_17815.
- L-Cystathionine <=> L-Cysteine. L-Cystathionine + H2O <=> L-Cysteine + Ammonia + 2-Oxobutanoate (R01001, EC 4.4.1.1). Catalysed by cystathionine gamma-lyase: EG342_24545.
- 7,8-Dihydroneopterin 3'-triphosphate <=> 6-Pyruvoyltetrahydropterin. 7,8-Dihydroneopterin 3'-triphosphate <=> 6-Pyruvoyltetrahydropterin + Triphosphate (R04286, EC 4.2.3.12). Catalysed by 6-pyruvoyltetrahydropterin/6-carboxytetrahydropterin synthase: EG342_00785.
- (2R)-3-Sulfolactate <=> 3-Sulfopyruvate. (2R)-3-Sulfolactate + NAD+ <=> 3-Sulfopyruvate + NADH + H+ (R07136, EC 1.1.1.37). Catalysed by malate dehydrogenase: EG342_24705.
- N-Acetylornithine <=> L-Ornithine. N-Acetylornithine + H2O <=> Acetate + L-Ornithine (R00669, EC 3.5.1.16). Catalysed by acetylornithine deacetylase: EG342_14935.
- 3-Oxopropanoate <=> Acetyl-CoA. 3-Oxopropanoate + CoA + NAD+ <=> Acetyl-CoA + CO2 + NADH + H+ (R00705, EC 1.2.1.18, 1.2.1.27). Catalysed by malonate-semialdehyde dehydrogenase (acetylating) / methylmalonate-semialdehyde dehydrogenase: EG342_09290, EG342_18295.
- 3-Oxopropanoate <=> Acetyl-CoA. 3-Oxopropanoate + CoA + NADP+ <=> Acetyl-CoA + CO2 + NADPH + H+ (R00706, EC 1.2.1.18). Catalysed by malonate-semialdehyde dehydrogenase (acetylating) / methylmalonate-semialdehyde dehydrogenase: EG342_09290, EG342_18295.
- Octaketide bicyclic intermediate <=> (S)-Chiral alcohol. Octaketide bicyclic intermediate + NADPH + H+ <=> (S)-Chiral alcohol + NADP+ (R09306, EC 1.1.1.-). Catalysed by ketoreductase RED1: EG342_19995.
- (S)-Chiral alcohol <=> (S)-Hemiketal (R09307). Catalysed by ketoreductase RED1: EG342_19995.
- (S)-Hemiketal <=> (S)-DNPA. (S)-Hemiketal <=> (S)-DNPA + H2O (R09308, EC 4.2.1.-). Catalysed by ketoreductase RED1: EG342_19995.
- 5-Carboxymethyl-2-hydroxymuconate <=> 5-Carboxy-2-oxohept-3-enedioate (R04379, EC 5.3.3.10). Catalysed by 5-carboxymethyl-2-hydroxymuconate isomerase: EG342_01995.
- D-Altronate <=> 2-Dehydro-3-deoxy-D-gluconate. D-Altronate <=> 2-Dehydro-3-deoxy-D-gluconate + H2O (R01540, EC 4.2.1.7). Catalysed by altronate hydrolase: EG342_24670.
- 1-Dephospho-KDO2-lipid A <=> 1-PEtN-KDO2-lipid A. Phosphatidylethanolamine + 1-Dephospho-KDO2-lipid A <=> Diacylglycerol + 1-PEtN-KDO2-lipid A (R12202, EC 2.7.8.43). Catalysed by lipid A ethanolaminephosphotransferase: eptA (EG342_23935).
- L-Serine <=> Pyruvate. L-Serine <=> Pyruvate + Ammonia (R00220, EC 4.3.1.17, 4.3.1.19). Catalysed by L-serine dehydratase: EG342_13255; threonine dehydratase: ilvA.
- 3-Aminopropanal <=> beta-Alanine. 3-Aminopropanal + NAD+ + H2O <=> beta-Alanine + NADH + H+ (R00904, EC 1.2.1.3). Catalysed by aldehyde dehydrogenase (NAD+): EG342_02515, EG342_18010, EG342_19205, EG342_23430.
- 8-Amino-7-(carboxyamino)nonanoate <=> Dethiobiotin. 8-Amino-7-(carboxyamino)nonanoate + ATP <=> Dethiobiotin + ADP + Orthophosphate (R12934, EC 6.3.3.3). Catalysed by dethiobiotin synthetase: bioD.
- L-Glutamate + L-Cysteine <=> gamma-L-Glutamyl-L-cysteine. ATP + L-Glutamate + L-Cysteine <=> ADP + Orthophosphate + gamma-L-Glutamyl-L-cysteine (R00894, EC 6.3.2.2). Catalysed by glutamate---cysteine ligase / carboxylate-amine ligase: EG342_19295.
- L-Histidine <=> Hercynine. L-Histidine + 3 S-Adenosyl-L-methionine + H+ <=> Hercynine + 3 S-Adenosyl-L-homocysteine (R01169, EC 2.1.1.44). Catalysed by L-histidine Nalpha-methyltransferase: egtD (EG342_21865).
- Decaprenol phosphate + UDP-N-acetyl-D-glucosamine <=> GlcNAc-pyrophosphoryldecaprenol. UDP-N-acetyl-D-glucosamine + Decaprenol phosphate <=> UMP + GlcNAc-pyrophosphoryldecaprenol (R12075, EC 2.7.8.35). Catalysed by UDP-GlcNAc:undecaprenyl-phosphate/decaprenyl-phosphate GlcNAc-1-phosphate transferase: EG342_03440.
- GlcNAc-pyrophosphoryldecaprenol + dTDP-L-rhamnose <=> Rhamnosyl-N-acetyl-glucosaminyl-decaprenyl diphosphate. dTDP-L-rhamnose + GlcNAc-pyrophosphoryldecaprenol <=> dTDP + Rhamnosyl-N-acetyl-glucosaminyl-decaprenyl diphosphate (R12077, EC 2.4.1.289). Catalysed by N-acetylglucosaminyl-diphospho-decaprenol L-rhamnosyltransferase: EG342_07235.
- 1D-myo-Inositol 3-phosphate <=> myo-Inositol. 1D-myo-Inositol 3-phosphate + H2O <=> myo-Inositol + Orthophosphate (R01187, EC 3.1.3.25). Catalysed by myo-inositol-1(or 4)-monophosphatase: EG342_11030.
- N4-Acetylaminobutanal <=> 4-Acetamidobutanoate. N4-Acetylaminobutanal + NAD+ + H2O <=> 4-Acetamidobutanoate + NADH + H+ (R05050, EC 1.2.1.3). Catalysed by aldehyde dehydrogenase (NAD+): EG342_02515, EG342_18010, EG342_19205, EG342_23430.
- gamma-L-Glutamylputrescine <=> gamma-Glutamyl-gamma-aminobutyraldehyde. gamma-L-Glutamylputrescine + H2O + Oxygen <=> gamma-Glutamyl-gamma-aminobutyraldehyde + Ammonia + Hydrogen peroxide (R07415, EC 1.4.3.-). Catalysed by gamma-glutamylputrescine oxidase: EG342_13480.
- D-arabino-Hex-3-ulose 6-phosphate <=> D-Fructose 6-phosphate (R05339, EC 5.3.1.27). Catalysed by 6-phospho-3-hexuloisomerase: EG342_07780.
- (S)-Malate <=> Pyruvate + CO2. (S)-Malate + NADP+ <=> Pyruvate + CO2 + NADPH + H+ (R00216, EC 1.1.1.40). Catalysed by malate dehydrogenase (oxaloacetate-decarboxylating)(NADP+): EG342_09000.
- 1-Acyl-sn-glycerol 3-phosphate <=> Phosphatidate. Phosphatidate + CoA <=> 1-Acyl-sn-glycerol 3-phosphate + Acyl-CoA (R02241, EC 2.3.1.51). Catalysed by 1-acyl-sn-glycerol-3-phosphate acyltransferase: EG342_08980.
- UDP-N-acetyl-D-galactosamine <=> UDP-N-acetyl-D-galactosaminuronic acid. UDP-N-acetyl-D-galactosamine + 2 NAD+ + H2O <=> UDP-N-acetyl-D-galactosaminuronic acid + 2 NADH + 2 H+ (R06894, EC 1.1.1.-). Catalysed by UDP-N-acetyl-D-glucosamine/UDP-N-acetyl-D-galactosamine dehydrogenase: EG342_00060.
- Prephenate <=> 3-(4-Hydroxyphenyl)pyruvate. Prephenate + NAD+ <=> 3-(4-Hydroxyphenyl)pyruvate + CO2 + NADH + H+ (R01728, EC 1.3.1.12). Catalysed by prephenate dehydrogenase: EG342_13275.
- Succinate semialdehyde <=> Succinate. Succinate semialdehyde + NAD+ + H2O <=> Succinate + NADH + H+ (R00713, EC 1.2.1.16). Catalysed by succinate-semialdehyde dehydrogenase / glutarate-semialdehyde dehydrogenase: EG342_02550.
- Succinate semialdehyde <=> Succinate. Succinate semialdehyde + NADP+ + H2O <=> Succinate + NADPH + H+ (R00714, EC 1.2.1.16, 1.2.1.79). Catalysed by succinate-semialdehyde dehydrogenase / glutarate-semialdehyde dehydrogenase: EG342_02550.
- alpha-D-Glucose 6-phosphate <=> D-Glucose 1-phosphate. D-Glucose 1-phosphate <=> alpha-D-Glucose 6-phosphate (R00959, EC 5.4.2.2). Catalysed by phosphoglucomutase: EG342_18765.
- Pectate <=> Digalacturonate. Pectate + H2O <=> Digalacturonate + Pectate (R02360, EC 3.2.1.15). Catalysed by polygalacturonase: EG342_09700.
- L-Arogenate <=> L-Phenylalanine. L-Arogenate <=> L-Phenylalanine + H2O + CO2 (R00691, EC 4.2.1.51). Catalysed by prephenate dehydratase: pheA.
- L-Glutamate 5-semialdehyde <=> L-Glutamate. L-Glutamate 5-semialdehyde + NADP+ + H2O <=> L-Glutamate + NADPH + H+ (R13148, EC 1.2.1.88). Catalysed by 1-pyrroline-5-carboxylate dehydrogenase: pruA (EG342_23330).
- Hexadecanoic acid <=> Palmitoyl-CoA. ATP + Hexadecanoic acid + CoA <=> AMP + Palmitoyl-CoA + Diphosphate (R01280, EC 6.2.1.3). Catalysed by long-chain-fatty-acid---CoA ligase: EG342_13645, EG342_23650.
- Ubiquinone + NADH + H+ => Ubiquinol + NAD+. Ubiquinone + NADH + H+ + 4 H+ <=> Ubiquinol + NAD+ + 4 H+ (R11945, EC 7.1.1.2). Catalysed by NADH-quinone oxidoreductase subunit A: EG342_09505; NADH-quinone oxidoreductase subunit B: EG342_09500; NADH-quinone oxidoreductase subunit D: nuoD (EG342_09490); NADH-quinone oxidoreductase subunit E: EG342_09485; NADH-quinone oxidoreductase subunit F: nuoF (EG342_09480); NADH-quinone oxidoreductase subunit G: EG342_09470; NADH-quinone oxidoreductase subunit H: nuoH (EG342_09465); NADH-quinone oxidoreductase subunit I: EG342_09460; NADH-quinone oxidoreductase subunit J: EG342_09455; NADH-quinone oxidoreductase subunit K: nuoK (EG342_09450); NADH-quinone oxidoreductase subunit L: EG342_09445; NADH-quinone oxidoreductase subunit M: EG342_09440.
- D-Ribose 5-phosphate <=> 5-Phospho-alpha-D-ribose 1-diphosphate. ATP + D-Ribose 5-phosphate <=> AMP + 5-Phospho-alpha-D-ribose 1-diphosphate (R01049, EC 2.7.6.1). Catalysed by ribose-phosphate pyrophosphokinase: EG342_06325.
- 2-Oxoadipate <=> Glutaryl-CoA. 2-Oxoadipate + CoA + NAD+ <=> Glutaryl-CoA + CO2 + NADH + H+ (R01933, EC 1.2.1.-). Catalysed by dihydrolipoyl dehydrogenase: lpdA; 2-oxoglutarate dehydrogenase E2 component (dihydrolipoamide succinyltransferase): EG342_19140, odhB.
- Cadaverine <=> N-Hydroxycadaverine. Cadaverine + FADH2 + Oxygen <=> N-Hydroxycadaverine + FAD + H2O (R13598, EC 1.14.13.-). Catalysed by putrescine/cadaverine/1,3-diaminopropane N-hydroxylase: EG342_17840.
- Malonyl-[acyl-carrier protein] + Hexadecanoyl-[acp] <=> 3-Oxostearoyl-[acp]. Hexadecanoyl-[acp] + Malonyl-[acyl-carrier protein] <=> 3-Oxostearoyl-[acp] + Acyl-carrier protein + CO2 (R07762, EC 2.3.1.179, 2.3.1.41). Catalysed by 3-oxoacyl-[acyl-carrier-protein] synthase I: EG342_03625; 3-oxoacyl-[acyl-carrier-protein] synthase II: fabF, EG342_03555, EG342_19450, EG342_19455.
- 3-Oxostearoyl-[acp] <=> (3R)-3-Hydroxyoctadecanoyl-[acyl-carrier protein]. 3-Oxostearoyl-[acp] + NADPH + H+ <=> (3R)-3-Hydroxyoctadecanoyl-[acyl-carrier protein] + NADP+ (R07763, EC 1.1.1.100). Catalysed by 3-oxoacyl-[acyl-carrier protein] reductase: fabG, EG342_15405, EG342_19445.
- (3R)-3-Hydroxyoctadecanoyl-[acyl-carrier protein] <=> (2E)-Octadecenoyl-[acp]. (3R)-3-Hydroxyoctadecanoyl-[acyl-carrier protein] <=> (2E)-Octadecenoyl-[acp] + H2O (R07764, EC 2.3.1.-, 4.2.1.-). Catalysed by 3-hydroxyacyl-[acyl-carrier-protein] dehydratase: EG342_03490, EG342_03580, fabZ.
- (2E)-Octadecenoyl-[acp] <=> Octadecanoyl-[acyl-carrier protein]. (2E)-Octadecenoyl-[acp] + NADH + H+ <=> Octadecanoyl-[acyl-carrier protein] + NAD+ (R07765, EC 1.3.1.9). Catalysed by enoyl-[acyl-carrier protein] reductase I: EG342_16420; enoyl-[acyl-carrier protein] reductase II: EG342_12915.
- Retinol <=> Retinal. Retinol + NAD+ <=> Retinal + NADH + H+ (R02124, EC 1.1.1.1). Catalysed by alcohol dehydrogenase: EG342_11865.
- CoA <=> Acyl-carrier protein. CoA + Apo-[acyl-carrier protein] <=> Adenosine 3',5'-bisphosphate + Acyl-carrier protein (R01625, EC 2.7.8.-). Catalysed by 4'-phosphopantetheinyl transferase: EG342_05490.
- Acyl-carrier protein <=> Pantetheine 4'-phosphate. Acyl-carrier protein + H2O <=> Pantetheine 4'-phosphate + Apo-[acyl-carrier protein] (R01623, EC 3.1.4.14). Catalysed by acyl carrier protein phosphodiesterase: EG342_01805.
- Hexadecanoyl-[acp] <=> Hexadecenoyl-[acyl-carrier protein]. Hexadecanoyl-[acp] + 2 Reduced ferredoxin + Oxygen + 2 H+ <=> Hexadecenoyl-[acyl-carrier protein] + 2 Oxidized ferredoxin + 2 H2O (R08161, EC 1.14.19.2). Catalysed by acyl-[acyl-carrier protein] desaturase: EG342_16485.
- Acetoacetyl-CoA <=> Acetoacetate. Succinyl-CoA + Acetoacetate <=> Succinate + Acetoacetyl-CoA (R00410, EC 2.8.3.5). Catalysed by 3-oxoacid CoA-transferase subunit A: EG342_13850; 3-oxoacid CoA-transferase subunit B: EG342_13860.
- Acetoacetyl-CoA <=> (S)-3-Hydroxybutanoyl-CoA. (S)-3-Hydroxybutanoyl-CoA + NADP+ <=> Acetoacetyl-CoA + NADPH + H+ (R01976, EC 1.1.1.157). Catalysed by 3-hydroxybutyryl-CoA dehydrogenase: EG342_08750, EG342_21225.
- Propanoyl-CoA <=> 2-Methylacetoacetyl-CoA. Propanoyl-CoA + Acetyl-CoA <=> CoA + 2-Methylacetoacetyl-CoA (R00927, EC 2.3.1.16). Catalysed by acetyl-CoA acyltransferase: EG342_16895.
- Fumarate <=> L-Aspartate. L-Aspartate <=> Fumarate + Ammonia (R00490, EC 4.3.1.1). Catalysed by aspartate ammonia-lyase: aspA (EG342_12440).
- L-Glutamate <=> L-Glutamine. L-Glutamine + H2O <=> L-Glutamate + Ammonia (R00256, EC 3.5.1.2, 6.3.5.5). Catalysed by glutaminase: glsA (EG342_23185); carbamoyl-phosphate synthase large subunit: EG342_14960; carbamoyl-phosphate synthase small subunit: EG342_14955.
- 2-Oxoglutaramate <=> 2-Oxoglutarate. 2-Oxoglutaramate + H2O <=> 2-Oxoglutarate + Ammonia (R00269, EC 3.5.1.3). Catalysed by omega-amidase: EG342_04370.
- L-Glutamate <=> D-Glutamate (R00260, EC 5.1.1.3). Catalysed by glutamate racemase: EG342_09275.
- L-Glutamate <=> (S)-1-Pyrroline-5-carboxylate. (S)-1-Pyrroline-5-carboxylate + NAD+ + 2 H2O <=> L-Glutamate + NADH + H+ (R00707, EC 1.2.1.88). Catalysed by 1-pyrroline-5-carboxylate dehydrogenase: pruA.
